Pathway: Nucleotide metabolism - Listeria monocytogenes EGD-e (serotype 1/2a)
KEGG pathway lmo01232
Organism: Listeria monocytogenes EGD-e (serotype 1/2a) (Prokaryotes > Bacteria > Bacilli > Listeria)
Projected from a reference pathway through KEGG orthologs, so not all of it need apply to this organism.
Class: Pathway map

## Deoxyribonucleotide biosynthesis, ADP/GDP/CDP/UDP => dATP/dGTP/dCTP/dUTP (module M00053, complete in this genome)
1) ADP => dADP. dADP + Thioredoxin disulfide + H2O <=> Thioredoxin + ADP (R02017, EC 1.17.4.1). Catalysed by ribonucleoside-diphosphate reductase alpha chain: lmo2155; ribonucleoside-diphosphate reductase beta chain: nrdF (lmo2154).
2) dADP <=> dATP. ATP + dADP <=> ADP + dATP (R01137, EC 2.7.4.6). Catalysed by nucleoside-diphosphate kinase: ndk (lmo1929).
3) New starting compound: GDP => dGDP. dGDP + Thioredoxin disulfide + H2O <=> GDP + Thioredoxin (R02019, EC 1.17.4.1). Catalysed by ribonucleoside-diphosphate reductase alpha chain: lmo2155; ribonucleoside-diphosphate reductase beta chain: nrdF.
4) dGDP <=> dGTP. ATP + dGDP <=> ADP + dGTP (R01857, EC 2.7.4.6). Catalysed by nucleoside-diphosphate kinase: ndk.
5) New starting compound: CDP => dCDP. dCDP + Thioredoxin disulfide + H2O <=> Thioredoxin + CDP (R02024, EC 1.17.4.1). Catalysed by ribonucleoside-diphosphate reductase alpha chain: lmo2155; ribonucleoside-diphosphate reductase beta chain: nrdF.
6) dCDP <=> dCTP. ATP + dCDP <=> ADP + dCTP (R02326, EC 2.7.4.6). Catalysed by nucleoside-diphosphate kinase: ndk.
7) New starting compound: UDP <=> dUDP. dUDP + Thioredoxin disulfide + H2O <=> Thioredoxin + UDP (R02018, EC 1.17.4.1). Catalysed by ribonucleoside-diphosphate reductase alpha chain: lmo2155; ribonucleoside-diphosphate reductase beta chain: nrdF.
8) dUDP <=> dUTP. ATP + dUDP <=> ADP + dUTP (R02331, EC 2.7.4.6). Catalysed by nucleoside-diphosphate kinase: ndk.

## Pyrimidine deoxyribonucleotide biosynthesis, UDP => dTTP (module M00938, complete in this genome)
1) UDP <=> dUDP. Reaction R02018 (lmo2155, nrdF), as in step 7 of module M00053.
2) dUDP <=> dUTP. Reaction R02331 (ndk), as in step 8 of module M00053.
3) dUTP => dUMP. dUTP + H2O <=> dUMP + Diphosphate (R02100, EC 3.6.1.23). Catalysed by dUTP diphosphatase: lmo1691.
4) dUMP => dTMP. dUMP + 5,10-Methylenetetrahydrofolate <=> Dihydrofolate + dTMP (R02101, EC 2.1.1.45). Catalysed by thymidylate synthase: thyA (lmo1874).
5) dTMP => dTDP. ATP + dTMP <=> ADP + dTDP (R02094, EC 2.7.4.9). Catalysed by dTMP kinase: tmk (lmo2693).
6) dTDP <=> dTTP. ATP + dTDP <=> ADP + dTTP (R02093, EC 2.7.4.6). Catalysed by nucleoside-diphosphate kinase: ndk.

## Guanine ribonucleotide biosynthesis, IMP => GDP,GTP (module M00050, complete in this genome)
1) IMP => Xanthosine 5'-phosphate. IMP + NAD+ + H2O <=> Xanthosine 5'-phosphate + NADH + H+ (R01130, EC 1.1.1.205). Catalysed by IMP dehydrogenase: lmo0132, guaB (lmo2758).
2) Xanthosine 5'-phosphate => GMP. ATP + Xanthosine 5'-phosphate + Ammonia <=> AMP + Diphosphate + GMP (R01230, EC 6.3.5.2). Catalysed by GMP synthase (glutamine-hydrolysing): guaA (lmo1096). Alternatively: ATP + Xanthosine 5'-phosphate + L-Glutamine + H2O <=> AMP + Diphosphate + GMP + L-Glutamate (R01231, EC 6.3.5.2). Catalysed by GMP synthase (glutamine-hydrolysing): guaA.
3) GMP <=> GDP. ATP + GMP <=> ADP + GDP (R00332, EC 2.7.4.8). Catalysed by guanylate kinase: gmk (lmo1827).
4) GDP <=> GTP. ATP + GDP <=> ADP + GTP (R00330, EC 2.7.4.6). Catalysed by nucleoside-diphosphate kinase: ndk.

## Pyrimidine ribonucleotide biosynthesis, UMP => UDP/UTP,CDP/CTP (module M00052, complete in this genome)
1) UMP <=> UDP. ATP + UMP <=> ADP + UDP (R00158, EC 2.7.4.22). Catalysed by uridylate kinase: pyrH (lmo1313).
2) UDP <=> UTP. ATP + UDP <=> ADP + UTP (R00156, EC 2.7.4.6). Catalysed by nucleoside-diphosphate kinase: ndk.
3) UTP => CTP. ATP + UTP + Ammonia <=> ADP + Orthophosphate + CTP (R00571, EC 6.3.4.2). Catalysed by CTP synthase: pyrG (lmo2559). Alternatively: ATP + UTP + L-Glutamine + H2O <=> ADP + Orthophosphate + CTP + L-Glutamate (R00573, EC 6.3.4.2). Catalysed by CTP synthase: pyrG.
4) CTP <=> CDP. ATP + CDP <=> ADP + CTP (R00570, EC 2.7.4.6). Catalysed by nucleoside-diphosphate kinase: ndk.

## Adenine ribonucleotide biosynthesis, IMP => ADP,ATP (module M00049, complete in this genome)
1) IMP => N6-(1,2-Dicarboxyethyl)-AMP. GTP + IMP + L-Aspartate <=> GDP + Orthophosphate + N6-(1,2-Dicarboxyethyl)-AMP (R01135, EC 6.3.4.4). Catalysed by adenylosuccinate synthase: purA (lmo0055).
2) N6-(1,2-Dicarboxyethyl)-AMP => AMP. N6-(1,2-Dicarboxyethyl)-AMP <=> Fumarate + AMP (R01083, EC 4.3.2.2). Catalysed by adenylosuccinate lyase: purB (lmo1773).
3) AMP <=> ADP. ATP + AMP <=> 2 ADP (R00127, EC 2.7.4.3). Catalysed by adenylate kinase: adk (lmo2611).
4) ADP <=> ATP. ATP + NDP <=> ADP + Nucleoside triphosphate (R00331, EC 2.7.4.6). Catalysed by nucleoside-diphosphate kinase: ndk.

## Further reactions
- Inosine <=> Hypoxanthine. Inosine + Orthophosphate <=> Hypoxanthine + alpha-D-Ribose 1-phosphate (R01863, EC 2.4.2.1). Catalysed by purine-nucleoside phosphorylase: pnp (lmo1953); purine-nucleoside phosphorylase: deoD (lmo1856).
- Guanosine <=> Guanine. Guanosine + Orthophosphate <=> Guanine + alpha-D-Ribose 1-phosphate (R02147, EC 2.4.2.1). Catalysed by purine-nucleoside phosphorylase: pnp; purine-nucleoside phosphorylase: deoD.
- Adenine <=> AMP. AMP + Diphosphate <=> Adenine + 5-Phospho-alpha-D-ribose 1-diphosphate (R00190, EC 2.4.2.7). Catalysed by adenine phosphoribosyltransferase: apt (lmo1524).
- Adenine => Hypoxanthine. Adenine + H2O <=> Hypoxanthine + Ammonia (R01244, EC 3.5.4.2). Catalysed by adenine deaminase: adeC (lmo1742).
- Hypoxanthine => IMP. IMP + Diphosphate <=> Hypoxanthine + 5-Phospho-alpha-D-ribose 1-diphosphate (R01132, EC 2.4.2.8). Catalysed by bifunctional protein TilS/HprT: lmo0219.
- dGTP => Deoxyguanosine. dGTP + H2O <=> Deoxyguanosine + Triphosphate (R01856, EC 3.1.5.1). Catalysed by dGTPase: lmo2657.
- Deoxyguanosine <=> Guanine. Deoxyguanosine + Orthophosphate <=> Guanine + 2-Deoxy-D-ribose 1-phosphate (R01969, EC 2.4.2.1). Catalysed by purine-nucleoside phosphorylase: pnp; purine-nucleoside phosphorylase: deoD.
- Guanine => GMP. GMP + Diphosphate <=> Guanine + 5-Phospho-alpha-D-ribose 1-diphosphate (R01229, EC 2.4.2.22, 2.4.2.8). Catalysed by xanthine phosphoribosyltransferase: lmo1885; bifunctional protein TilS/HprT: lmo0219.
- dGMP <=> dGDP. ATP + dGMP <=> ADP + dGDP (R02090, EC 2.7.4.8). Catalysed by guanylate kinase: gmk.
- Uracil => UMP. UMP + Diphosphate <=> Uracil + 5-Phospho-alpha-D-ribose 1-diphosphate (R00966, EC 2.4.2.9). Catalysed by uracil phosphoribosyltransferase: upp (lmo2538); pyrimidine operon attenuation protein / uracil phosphoribosyltransferase: pyrR (lmo1840).
- Uridine => UMP. ATP + Uridine <=> ADP + UMP (R00964, EC 2.7.1.48). Catalysed by uridine kinase: udk (lmo1497).
- Uridine => UMP. GTP + Uridine <=> GDP + UMP (R00968, EC 2.7.1.48). Catalysed by uridine kinase: udk.
- Uridine <=> Uracil. Uridine + Orthophosphate <=> Uracil + alpha-D-Ribose 1-phosphate (R01876, EC 2.4.2.2). Catalysed by pyrimidine-nucleoside phosphorylase: pdp (lmo1993).
- Cytidine => CMP. ATP + Cytidine <=> ADP + CMP (R00513, EC 2.7.1.48). Catalysed by uridine kinase: udk.
- CMP <=> CDP. ATP + CMP <=> ADP + CDP (R00512, EC 2.7.4.25). Catalysed by CMP/dCMP kinase: cmk (lmo1939).
- Cytidine => CMP. GTP + Cytidine <=> GDP + CMP (R00517, EC 2.7.1.48). Catalysed by uridine kinase: udk.
- Cytidine => Uridine. Cytidine + H2O <=> Uridine + Ammonia (R01878, EC 3.5.4.5). Catalysed by cytidine deaminase: lmo1463.
- Cytidine <=> Cytosine. Cytidine + Orthophosphate <=> Cytosine + alpha-D-Ribose 1-phosphate (R02296, EC 2.4.2.2). Catalysed by pyrimidine-nucleoside phosphorylase: pdp.
- dCMP => dUMP. dCMP + H2O <=> dUMP + Ammonia (R01663, EC 3.5.4.12). Catalysed by dCMP deaminase: comEB (lmo1483).
- dUMP => dUDP. ATP + dUMP <=> ADP + dUDP (R02098, EC 2.7.4.9). Catalysed by dTMP kinase: tmk.
- Deoxyuridine => dUMP. ATP + Deoxyuridine <=> ADP + dUMP (R02099, EC 2.7.1.21). Catalysed by thymidine kinase: lmo2544.
- dCMP <=> dCDP. ATP + dCMP <=> ADP + dCDP (R01665, EC 2.7.4.25). Catalysed by CMP/dCMP kinase: cmk.
- Deoxycytidine => Deoxyuridine. Deoxycytidine + H2O <=> Deoxyuridine + Ammonia (R02485, EC 3.5.4.5). Catalysed by cytidine deaminase: lmo1463.
- Thymidine => dTMP. ATP + Thymidine <=> ADP + dTMP (R01567, EC 2.7.1.21). Catalysed by thymidine kinase: lmo2544.
- Thymidine <=> Thymine. Thymidine + Orthophosphate <=> Thymine + 2-Deoxy-D-ribose 1-phosphate (R01570, EC 2.4.2.2). Catalysed by pyrimidine-nucleoside phosphorylase: pdp.
- Adenosine <=> Adenine. Adenosine + Orthophosphate <=> Adenine + alpha-D-Ribose 1-phosphate (R01561, EC 2.4.2.1). Catalysed by purine-nucleoside phosphorylase: pnp; purine-nucleoside phosphorylase: deoD.
- Xanthine => Xanthosine 5'-phosphate. Xanthosine 5'-phosphate + Diphosphate <=> Xanthine + 5-Phospho-alpha-D-ribose 1-diphosphate (R02142, EC 2.4.2.22, 2.4.2.8). Catalysed by xanthine phosphoribosyltransferase: lmo1885; bifunctional protein TilS/HprT: lmo0219.
- Xanthosine <=> Xanthine. Xanthosine + Orthophosphate <=> Xanthine + alpha-D-Ribose 1-phosphate (R02297, EC 2.4.2.1). Catalysed by purine-nucleoside phosphorylase: pnp; purine-nucleoside phosphorylase: deoD.
- ATP => dATP. ATP + Formate <=> dATP + CO2 + H2O (R11634, EC 1.1.98.6). Catalysed by ribonucleoside-triphosphate reductase (formate): lmo0279.
- GTP => dGTP. GTP + Formate <=> dGTP + CO2 + H2O (R11633, EC 1.1.98.6). Catalysed by ribonucleoside-triphosphate reductase (formate): lmo0279.
- UTP => dUTP. UTP + Formate <=> dUTP + CO2 + H2O (R11635, EC 1.1.98.6). Catalysed by ribonucleoside-triphosphate reductase (formate): lmo0279.
- CTP => dCTP. CTP + Formate <=> dCTP + CO2 + H2O (R11636, EC 1.1.98.6). Catalysed by ribonucleoside-triphosphate reductase (formate): lmo0279.
- XTP => Xanthosine 5'-phosphate. XTP + H2O <=> Xanthosine 5'-phosphate + Diphosphate (R02720, EC 3.6.1.66). Catalysed by XTP/dITP diphosphohydrolase: lmo1239.
- dIDP <=> dITP. ATP + dIDP <=> ADP + dITP (R03530, EC 2.7.4.6). Catalysed by nucleoside-diphosphate kinase: ndk.
- dITP => 2'-Deoxyinosine 5'-phosphate. dITP + H2O <=> 2'-Deoxyinosine 5'-phosphate + Diphosphate (R03531, EC 3.6.1.66). Catalysed by XTP/dITP diphosphohydrolase: lmo1239.
- Deoxyinosine <=> Hypoxanthine. Deoxyinosine + Orthophosphate <=> Hypoxanthine + 2-Deoxy-D-ribose 1-phosphate (R02748, EC 2.4.2.1). Catalysed by purine-nucleoside phosphorylase: pnp; purine-nucleoside phosphorylase: deoD.
- IDP <=> ITP. ATP + IDP <=> ADP + ITP (R00722, EC 2.7.4.6). Catalysed by nucleoside-diphosphate kinase: ndk.
- dAMP <=> dADP. ATP + dAMP <=> ADP + dADP (R01547, EC 2.7.4.3). Catalysed by adenylate kinase: adk.
- Deoxyadenosine <=> Adenine. Deoxyadenosine + Orthophosphate <=> Adenine + 2-Deoxy-D-ribose 1-phosphate (R02557, EC 2.4.2.1). Catalysed by purine-nucleoside phosphorylase: pnp; purine-nucleoside phosphorylase: deoD.

## Modules complete in this genome
- Adenine ribonucleotide biosynthesis, IMP => ADP,ATP (M00049)
- Guanine ribonucleotide biosynthesis, IMP => GDP,GTP (M00050)
- Pyrimidine ribonucleotide biosynthesis, UMP => UDP/UTP,CDP/CTP (M00052)
- Deoxyribonucleotide biosynthesis, ADP/GDP/CDP/UDP => dATP/dGTP/dCTP/dUTP (M00053)
- Pyrimidine deoxyribonucleotide biosynthesis, UDP => dTTP (M00938)
